Model Exported from COBRA Toolbox (hongzhonglu/yeast_GEM_multi_omics_analysis): Terpenoid backbone biosynthesis
Organism: Saccharomyces cerevisiae S288C
22 reactions and 11 genes.

reaction | equation | compartment | EC | gene rule | PMID
cis-prenyltransferase step 01 | farnesyl diphosphate + isopentenyl diphosphate → diphosphate + geranylgeranyl diphosphate | cytoplasm | - | RER2 [YBR002C] or SRT1 [YMR101C] | -
cis-prenyltransferase step 03 | isopentenyl diphosphate + pentaprenyl diphosphate → diphosphate + hexaprenyl diphosphate | cytoplasm | - | RER2 [YBR002C] or SRT1 [YMR101C] | -
cis-prenyltransferase step 04 | hexaprenyl diphosphate + isopentenyl diphosphate → diphosphate + heptaprenyl diphosphate | cytoplasm | - | RER2 [YBR002C] or SRT1 [YMR101C] | -
cis-prenyltransferase step 05 | heptaprenyl diphosphate + isopentenyl diphosphate → diphosphate + octaprenyl diphosphate | cytoplasm | - | RER2 [YBR002C] or SRT1 [YMR101C] | -
cis-prenyltransferase step 06 | isopentenyl diphosphate + octaprenyl diphosphate → diphosphate + nonaprenyl diphosphate | cytoplasm | - | RER2 [YBR002C] or SRT1 [YMR101C] | -
cis-prenyltransferase step 07 | isopentenyl diphosphate + nonaprenyl diphosphate → decaprenyl diphosphate + diphosphate | cytoplasm | - | RER2 [YBR002C] or SRT1 [YMR101C] | -
cis-prenyltransferase step 08 | decaprenyl diphosphate + isopentenyl diphosphate → diphosphate + undecaprenyl diphosphate | cytoplasm | - | RER2 [YBR002C] or SRT1 [YMR101C] | -
cis-prenyltransferase step 09 | isopentenyl diphosphate + undecaprenyl diphosphate → diphosphate + dodecaprenyl diphosphate | cytoplasm | - | RER2 [YBR002C] or SRT1 [YMR101C] | -
cis-prenyltransferase step 10 | dodecaprenyl diphosphate + isopentenyl diphosphate → diphosphate + tridecaprenyl diphosphate | cytoplasm | - | RER2 [YBR002C] or SRT1 [YMR101C] | -
cis-prenyltransferase step 11 | isopentenyl diphosphate + tridecaprenyl diphosphate → diphosphate + tetradecaprenyl diphosphate | cytoplasm | - | RER2 [YBR002C] or SRT1 [YMR101C] | -
cis-prenyltransferase step 12 | isopentenyl diphosphate + tetradecaprenyl diphosphate → diphosphate + pentadecaprenyl diphosphate | cytoplasm | - | RER2 [YBR002C] or SRT1 [YMR101C] | -
cis-prenyltransferase step 13 | isopentenyl diphosphate + pentadecaprenyl diphosphate → diphosphate + hexadecaprenyl diphosphate | cytoplasm | - | RER2 [YBR002C] or SRT1 [YMR101C] | -
hydroxymethylglutaryl CoA synthase | acetoacetyl-CoA + acetyl-CoA + H2O → 3-hydroxy-3-methylglutaryl-CoA + CoA + H+ | cytoplasm | - | ERG13 [YML126C] | -
hydroxymethylglutaryl CoA reductase | 3-hydroxy-3-methylglutaryl-CoA + 2 H+ + 2 NADPH → (R)-mevalonate + CoA + 2 NADP(+) | cytoplasm | - | HMG2 [YLR450W] or HMG1 [YML075C] | -
mevalonate kinase (ctp) | (R)-mevalonate + CTP → (R)-5-phosphomevalonic acid + CDP + H+ | cytoplasm | - | ERG12 [YMR208W] | -
phosphomevalonate kinase | (R)-5-phosphomevalonic acid + ATP → (R)-5-diphosphomevalonic acid + ADP | cytoplasm | - | ERG8 [YMR220W] | -
mevalonate pyrophoshate decarboxylase | (R)-5-diphosphomevalonic acid + ATP → ADP + CO2 + isopentenyl diphosphate + phosphate | cytoplasm | - | MVD1 [YNR043W] | -
dimethylallyltranstransferase | isopentenyl diphosphate + prenyl diphosphate(3-) → diphosphate + geranyl diphosphate | cytoplasm | - | ERG20 [YJL167W] | -
geranyltranstransferase | geranyl diphosphate + isopentenyl diphosphate → farnesyl diphosphate + diphosphate | cytoplasm | - | ERG20 [YJL167W] | -
isopentenyl-diphosphate D-isomerase | isopentenyl diphosphate ⇌ prenyl diphosphate(3-) | cytoplasm | - | IDI1 [YPL117C] | -
hydroxymethylglutaryl CoA synthase | acetoacetyl-CoA + acetyl-CoA + H2O → 3-hydroxy-3-methylglutaryl-CoA + CoA + H+ | cytoplasm | - | ERG13 [YML126C] | -
S-Adenosyl-L-methionine:protein-C-terminal-S-farnesyl-L-cysteine O-methyltransferase | S-adenosyl-L-methionine + Protein C-terminal S-farnesyl-L-cysteine ⇌ S-adenosyl-L-homocysteine + Protein C-terminal S-farnesyl-L-cysteine methyl ester | cytoplasm | - | STE14 [YDR410C] | -

Genes: RER2, SRT1, ERG20, HMG2, HMG1, ERG13, IDI1, ERG12, MVD1, ERG8, STE14